Reactions with no subsystem in Ferroglobus placidus (strain DSM 10642 / AEDII12DO) (part 2 of 3)
Subsystem of Path2Models BMID000000140830, a genome-scale metabolic model of Ferroglobus placidus (strain DSM 10642 / AEDII12DO). It holds 305 reactions and 326 genes.

reaction | equation | compartment | EC | gene rule | PMID
MNXR55299_i | H(+) + NADPH + 2,5-diamino-4-hydroxy-6-(5-phosphonatoribosylamino)pyrimidine(3-) <=> NADP(+) + 2,5-diamino-6-(5-phospho-D-ribitylamino)pyrimidin-4(3H)-one | intracellular | 1.1.1.302 | MetaCyc_GHX0_1287_MONOMER | -
RXN-14014 | (4S)-4-hydroxy-2,3,4,5-tetrahydro-(2S)-dipicolinate + NADPH + H(+) <=> (S)-2,3,4,5-tetrahydrodipicolinate(2-) + NADP(+) + H2O | intracellular | - | MetaCyc_GHX0_2073_MONOMER | -
MNXR35716_i: NADPH2:quinone oxidoreductase | a quinone + NADPH <=> NADP(+) + semiquinone | intracellular | 1.6.5.5 | MetaCyc_GHX0_1739_MONOMER or MetaCyc_GHX0_1740_MONOMER | -
MNXR60400_i: NADPH:quinone oxidoreductase | H(+) + a quinone + NADPH <=> a quinol + NADP(+) | intracellular | 1.6.5.10, 1.6.5.2 | MetaCyc_GHX0_1739_MONOMER or MetaCyc_GHX0_1740_MONOMER | -
MNXR5632_i | H(+) + oxalatosuccinate(3-) + NADPH <=> D-threo-isocitrate(3-) + NADP(+) | intracellular | 1.1.1.-, 1.1.1.42 | MetaCyc_GHX0_878_MONOMER | -
MNXR444_i | H2O + cis-aconitate(3-) <=> D-threo-isocitrate(3-) | intracellular | 4.2.1.3 | MetaCyc_GHX0_716_MONOMER | -
MNXR3069_i | D-threo-isocitrate(3-) + NADP(+) <=> CO(2) + 2-oxoglutarate + NADPH | intracellular | 1.1.1.42 | MetaCyc_GHX0_878_MONOMER | -
MNXR63219_i | H(+) + a 2(R)-hydroperoxy fatty acid <=> CO(2) + H2O + fatty aldehyde | intracellular | - | - | -
MNXR55114_i | H(+) + 5-phosphoribosyl diphosphate + 4-aminobenzoate <=> diphosphate(3-) + CO(2) + 4-(β-D-ribofuranosyl)aminobenzene-5'-phosphate | intracellular | 2.4.2.- | MetaCyc_GHX0_2185_MONOMER | -
MNXR55232_i | 2-Amino-4-hydroxy-6-hydroxymethyl-7,8-dihydropteridine diphosphate + 4-(β-D-ribofuranosyl)aminobenzene-5'-phosphate <=> 2 H(+) + diphosphate(3-) + 7,8-H2pterin-6-yl-methyl-4-(β-D-ribofuranosyl)aminobenzene 5'-phosphate | intracellular | - | MetaCyc_GHX0_2292_MONOMER | -
MNXR61937_i | diphosphate(3-) + AMP + deoxyribonucleotide <=> deoxyribonucleotide + ATP + (deoxynucleotides)(m) | intracellular | 6.5.1.1 | MetaCyc_GHX0_27_MONOMER | -
MNXR63502_i | H(+) + ATP + molybdopterin(3-) <=> diphosphate(3-) + adenylyl-molybdopterin | intracellular | 2.7.7.75 | - | -
MNXR61222_i: adenylyl-molybdopterin:molybdate molybdate transferase (AMP-forming) | H(+) + molybdic acid + adenylyl-molybdopterin <=> 3 H(+) + AMP + H2O + MoO2-molybdopterin cofactor | intracellular | 2.10.1.1 | MetaCyc_GHX0_766_MONOMER | -
MNXR63860_i | H(+) + MoO2-molybdopterin cofactor + GTP <=> diphosphate(3-) + Mo(VI)-molybdopterin guanine dinucleotide | intracellular | 2.7.7.77 | MetaCyc_GHX0_933_MONOMER or MetaCyc_GHX0_1656_MONOMER | -
MNXR9544_i | diphosphate(3-) + precursor Z <=> GTP | intracellular | 4.1.99.18 | MetaCyc_GHX0_1657_MONOMER | -
MNXR63392_i | Dimethylallyl diphosphate + 3-methyl-1-(2,4,6-trihydroxyphenyl)butan-1-one <=> H(+) + 4-prenylphlorisovalerophenone + diphosphate(3-) | intracellular | 2.5.1.- | MetaCyc_GHX0_152_MONOMER or MetaCyc_GHX0_2125_MONOMER | -
MNXR63391_i | diphosphate(3-) + diprenylphlorisovalerophenone <=> 4-prenylphlorisovalerophenone + Dimethylallyl diphosphate | intracellular | 2.5.1.- | MetaCyc_GHX0_152_MONOMER or MetaCyc_GHX0_2125_MONOMER | -
MNXR63394_i | diphosphate(3-) + diprenylphlorisobutyrophenone <=> 4-prenylphlorisobutyrophenone + Dimethylallyl diphosphate | intracellular | 2.5.1.- | MetaCyc_GHX0_152_MONOMER or MetaCyc_GHX0_2125_MONOMER | -
MNXR63715_i | 4-hydroxybenzoate + all-trans-Heptaprenyl diphosphate <=> diphosphate(3-) + 3-heptaprenyl-4-hydroxybenzoate | intracellular | 2.5.1.39 | MetaCyc_GHX0_1975_MONOMER | -
MNXR56197_i | H(+) + diphosphate(3-) + 3-decaprenyl-4-hydroxybenzoate <=> 4-hydroxybenzoate + all-trans-decaprenyl diphosphate | intracellular | 2.5.1.39 | MetaCyc_GHX0_1975_MONOMER | -
MNXR21421_i | 4-hydroxybenzoate + a polyisoprenyl diphosphate <=> diphosphate(3-) + a 4-hydroxy-3-polyprenylbenzoate | intracellular | 2.5.1.39 | MetaCyc_GHX0_1975_MONOMER | -
MNXR21892_i | diphosphate(3-) + AMP + a 2'-phospho-[ligated tRNA] <=> a 5' half-tRNA molecule with a 2',3' cyclic phosphate on its 3' end + ATP + a 3' half-tRNA molecule with a hydroxyl on its 5' end | intracellular | 6.5.1.- | - | -
MNXR19678_i | a polycistronic tRNA precursor <=> a 5' half-tRNA molecule with a 2',3' cyclic phosphate on its 3' end + a tRNA intron + a 3' half-tRNA molecule with a hydroxyl on its 5' end | intracellular | 3.1.27.9 | MetaCyc_GHX0_1257_MONOMER | -
MNXR24190_i | a 3' half-tRNA molecule with a hydroxyl on its 5' end <=> a ligated tRNA | intracellular | 6.5.1.- | MetaCyc_GHX0_700_MONOMER | -
MNXR14612_i | diphosphate(3-) + RNA <=> RNA + ribonucleoside triphosphate | intracellular | 2.7.7.48, 2.7.7.6 | MetaCyc_GHX0_282_MONOMER or MetaCyc_GHX0_312_MONOMER or MetaCyc_GHX0_775_MONOMER or MetaCyc_GHX0_776_MONOMER or MetaCyc_GHX0_777_MONOMER or MetaCyc_GHX0_778_MONOMER or MetaCyc_GHX0_2003_MONOMER or MetaCyc_GHX0_2275_MONOMER or MetaCyc_GHX0_2274_MONOMER | -
MNXR61660_i | RNA + H2O <=> a 3' phosphooligonucleotide + nucleoside 3'-phosphate | intracellular | 3.1.27.1, 3.1.27.5 | MetaCyc_GHX0_2495_MONOMER | -
MNXR36946_i | H2O + ribonucleoside triphosphate <=> H(+) + diphosphate(3-) + a nucleoside monophosphate | intracellular | 3.6.1.19 | MetaCyc_GHX0_1550_MONOMER or MetaCyc_GHX0_1581_MONOMER | -
MNXR36848_i | a nucleoside monophosphate <=> RNase II degradation substrate mRNA | intracellular | 3.1.13.1 | MetaCyc_GHX0_2495_MONOMER | -
MNXR37998_i | a tRNA precursor with a 5' extension and a long 3' trailer <=> a tRNA precursor with a 5' extension and a short 3' extension + a nucleoside monophosphate | intracellular | 3.1.13.1 | MetaCyc_GHX0_2495_MONOMER | -
MNXR24313_i | a polycistronic tRNA precursor <=> a tRNA precursor with a 5' extension and a short 3' extension + a polycistronic tRNA precursor | intracellular | 3.1.26.12 | MetaCyc_GHX0_2495_MONOMER | -
MNXR19665_i | a tRNA precursor with a 5' extension and a short 3' extension <=> a single-stranded RNA + a tRNA precursor with a short 3' extension | intracellular | 3.1.26.5 | MetaCyc_GHX0_11_MONOMER or MetaCyc_GHX0_305_MONOMER or MetaCyc_GHX0_1166_MONOMER or MetaCyc_GHX0_2495_MONOMER | -
MNXR19661_i | RNase E degradation substrate mRNA <=> a single-stranded RNA | intracellular | 3.1.26.12 | MetaCyc_GHX0_2495_MONOMER | -
MNXR24321_i | RNase E mRNA processing substrate <=> RNase E processing product mRNA + a single-stranded RNA | intracellular | 3.1.26.12 | MetaCyc_GHX0_2495_MONOMER | -
MNXR24322_i | 5S rRNA + 2 a single-stranded RNA <=> 9S rRNA | intracellular | 3.1.26.12 | MetaCyc_GHX0_2495_MONOMER | -
MNXR19663_i | RNase III mRNA processing substrate <=> RNase III processing product mRNA + 2 a single-stranded RNA | intracellular | 3.1.26.3 | MetaCyc_GHX0_2495_MONOMER | -
MNXR24308_i | a tRNA precursor with a 5' extension <=> a single-stranded RNA + an uncharged tRNA | intracellular | 3.1.26.5 | MetaCyc_GHX0_11_MONOMER or MetaCyc_GHX0_305_MONOMER or MetaCyc_GHX0_1166_MONOMER or MetaCyc_GHX0_2495_MONOMER | -
MNXR24323_i | RNase G degradation substrate mRNA <=> 2 a single-stranded RNA | intracellular | 3.1.26.12 | MetaCyc_GHX0_2495_MONOMER | -
MNXR19554_i | H2O + nicotinamide + ADP ribose 1'',2''-cyclic phosphate + an uncharged tRNA <=> NAD(+) + a 2'-phospho-[ligated tRNA] | intracellular | 2.7.1.160 | - | -
MNXR22345_i | H(+) + NADH(2-) + 3-[(3aS,4S,5R,7aS)-5-hydroxy-7a-methyl-1-oxo-octahydro-1H-inden-4-yl]-3-oxopropanoyl-CoA <=> NAD(+) + 3-[(3aS,4S,5R,7aS)-5-hydroxy-7a-methyl-1-oxo-octahydro-1H-inden-4-yl]-3-hydroxypropanoyl-CoA | intracellular | 1.1.1.35 | MetaCyc_GHX0_182_MONOMER or MetaCyc_GHX0_1055_MONOMER or MetaCyc_GHX0_1984_MONOMER | -
MNXR21331_i | H(+) + NADH(2-) + 4-hydroxybenzoyl-acetyl-CoA <=> 3-(4-hydroxyphenyl)-3-hydroxy-propionyl-CoA + NAD(+) | intracellular | 1.1.1.35 | MetaCyc_GHX0_182_MONOMER or MetaCyc_GHX0_1055_MONOMER or MetaCyc_GHX0_1984_MONOMER | -
MNXR21330_i | H2O + 4-coumaroyl-CoA <=> 3-(4-hydroxyphenyl)-3-hydroxy-propionyl-CoA | intracellular | 4.2.1.17 | MetaCyc_GHX0_1051_MONOMER or MetaCyc_GHX0_1060_MONOMER or MetaCyc_GHX0_1949_MONOMER or MetaCyc_GHX0_2079_MONOMER | -
MNXR62629_i | H(+) + NADH(2-) + 3-oxohexanoyl-CoA <=> (S)-3-hydroxyhexanoyl-CoA + NAD(+) | intracellular | 1.1.1.35 | MetaCyc_GHX0_182_MONOMER or MetaCyc_GHX0_1055_MONOMER or MetaCyc_GHX0_1984_MONOMER | -
MNXR62610_i | H(+) + NADH(2-) + 3-oxodecanoyl-CoA <=> (S)-3-hydroxydecanoyl-CoA + NAD(+) | intracellular | 1.1.1.35 | MetaCyc_GHX0_182_MONOMER or MetaCyc_GHX0_1055_MONOMER or MetaCyc_GHX0_1984_MONOMER | -
MNXR61444_i | H(+) + NADH(2-) + 3-oxo-fatty acyl-CoA(4-) <=> a (3S)-3-hydroxyacyl-CoA + NAD(+) | intracellular | 1.1.1.211, 1.1.1.35 | MetaCyc_GHX0_182_MONOMER or MetaCyc_GHX0_1055_MONOMER or MetaCyc_GHX0_1984_MONOMER | -
MNXR20333_i | H2O + a trans-2-enoyl-CoA <=> a (3S)-3-hydroxyacyl-CoA | intracellular | 4.2.1.17, 4.2.1.74 | MetaCyc_GHX0_1051_MONOMER or MetaCyc_GHX0_1060_MONOMER or MetaCyc_GHX0_1949_MONOMER or MetaCyc_GHX0_2079_MONOMER | -
MNXR60418_i: [eIF5A-precursor]-deoxyhypusine:NAD+ oxidoreductase | H(+) + NADH(2-) + an [eIF5A-precursor]-N-(4-aminobutylidene)-lysine <=> an [eIF5A-precursor]-deoxyhypusine + NAD(+) | intracellular | 2.5.1.46 | MetaCyc_GHX0_876_MONOMER or MetaCyc_GHX0_1318_MONOMER | -
MNXR19533_i | H(+) + an [eIF5A-precursor]-deoxyhypusine + propane-1,3-diamine <=> spermidine(3+) + an [eIF5A-precursor]-lysine | intracellular | 2.5.1.46 | MetaCyc_GHX0_876_MONOMER or MetaCyc_GHX0_1318_MONOMER | -
MNXR62977_i | an [eIF5A-precursor]-lysine + a [protein]-N-(4-aminobutylidene)-lysine <=> a [protein]-L-lysine + an [eIF5A-precursor]-N-(4-aminobutylidene)-lysine | intracellular | - | MetaCyc_GHX0_876_MONOMER or MetaCyc_GHX0_1318_MONOMER | -
MNXR62976_i | H(+) + propane-1,3-diamine + a [protein]-N-(4-aminobutylidene)-lysine <=> N-[(E)-4-ammoniobutylidene]propane-1,3-diaminium + a [protein]-L-lysine | intracellular | - | MetaCyc_GHX0_876_MONOMER or MetaCyc_GHX0_1318_MONOMER | -
MNXR17329_i: spermidine:NAD+ oxidoreductase | H(+) + NADH(2-) + N-[(E)-4-ammoniobutylidene]propane-1,3-diaminium <=> spermidine(3+) + NAD(+) | intracellular | 2.5.1.46 | MetaCyc_GHX0_876_MONOMER or MetaCyc_GHX0_1318_MONOMER | -
MNXR32040_i: (S)-3-methyl-2-oxopentanoate:NAD+ 2-oxidoreductase (CoA-methylbutanoylating) | CoA + (S)-3-methyl-2-oxovalerate + NAD(+) <=> NADH(2-) + CO(2) + 2-methylbutanoyl-CoA | intracellular | 1.2.1.-, 1.2.1.25 | MetaCyc_GHX0_793_MONOMER | -
MNXR36760_i | an oxidized electron-transfer flavoprotein + 2-methylbutanoyl-CoA <=> a reduced electron-transfer flavoprotein + 2-methylbut-2-enoyl-CoA | intracellular | 1.3.8.5 | - | -
MNXR63112_i | an oxidized electron-transfer flavoprotein + decanoyl-CoA <=> a reduced electron-transfer flavoprotein + trans-dec-2-enoyl-CoA | intracellular | 1.3.8.7 | MetaCyc_GHX0_1987_MONOMER | -
MNXR62459_i | an oxidized electron-transfer flavoprotein + a medium-chain 2,3,4-saturated fatty acyl CoA <=> a reduced electron-transfer flavoprotein + a medium-chain trans-2,3-dehydroacyl-CoA | intracellular | 1.3.8.7 | MetaCyc_GHX0_1987_MONOMER | -
MNXR61857_i | an oxidized electron-transfer flavoprotein + a 2,3,4-saturated fatty acyl CoA <=> a reduced electron-transfer flavoprotein + a trans-2-enoyl-CoA | intracellular | 1.3.8.- | MetaCyc_GHX0_1987_MONOMER | -
MNXR20180_i | crotonoyl-CoA(4-) + a reduced electron-transfer flavoprotein <=> an oxidized electron-transfer flavoprotein + butanoyl-CoA | intracellular | 1.3.8.1 | - | -
MNXR61470_i | a reduced electron-transfer flavoprotein + L-glutamine residue <=> an ubiquinol + an oxidized electron-transfer flavoprotein | intracellular | 1.5.5.1 | MetaCyc_GHX0_1719_MONOMER | -
MNXR63912_i | H(+) + NADH(2-) + L-glutamine residue <=> an ubiquinol + NAD(+) | intracellular | 1.6.5.3, 1.6.5.9 | MetaCyc_GHX0_1744_MONOMER | -
MNXR64189_i | succinate(2-) + L-glutamine residue <=> an ubiquinol + fumarate(2-) | intracellular | 1.3.5.1 | MetaCyc_GHX0_1266_MONOMER | -
MNXR62045_i | 5 H(+) + NADH(2-) + L-glutamine residue <=> 4 H(+) + an ubiquinol + NAD(+) | intracellular | 1.6.5.3 | MetaCyc_GHX0_732_MONOMER or MetaCyc_GHX0_856_MONOMER or MetaCyc_GHX0_1744_MONOMER or MetaCyc_GHX0_1745_MONOMER | -
MNXR63940_i | nitrite + H2O + L-glutamine residue <=> an ubiquinol + nitrate | intracellular | 1.7.99.4 | MetaCyc_GHX0_322_MONOMER or MetaCyc_GHX0_1108_MONOMER or MetaCyc_GHX0_319_MONOMER or MetaCyc_GHX0_320_MONOMER | -
MNXR63948_i | (S)-dihydroorotate + L-glutamine residue <=> an ubiquinol + orotate | intracellular | 1.3.5.2, 1.3.99.11 | MetaCyc_GHX0_56_MONOMER | -
MNXR62049_i | nitrite + ferricytochrome <=> nitrate + ferrocytochrome | intracellular | 1.9.6.1 | MetaCyc_GHX0_322_MONOMER or MetaCyc_GHX0_1108_MONOMER | -
MNXR2968_i: L-Histidinol:NAD+ oxidoreductase | 3 H(+) + 2 NADH(2-) + L-histidine zwitterion <=> L-histidinol(1+) + H2O + 2 NAD(+) | intracellular | 1.1.1.23 | MetaCyc_GHX0_1557_MONOMER | -
MNXR22918_i | H(+) + NADH(2-) + an [apo BCAA dehydrogenase E2 protein] N6-lipoyl-L-lysine <=> an [apo BCAA dehydrogenase E2 protein] N6-dihydrolipoyl-L-lysine + NAD(+) | intracellular | 1.8.1.4 | - | -
MNXR37192_i | 2-methylbutanoyl-CoA + an [apo BCAA dehydrogenase E2 protein] N6-dihydrolipoyl-L-lysine <=> [lipoamide acyltransferase] N6-S-[2-methylbutanoyl]dihydrolipoyl-L-lysine + CoA | intracellular | 2.3.1.168 | - | -
MNXR20554_i | (S)-3-methyl-2-oxovalerate + an [apo BCAA dehydrogenase E2 protein] N6-lipoyl-L-lysine <=> [lipoamide acyltransferase] N6-S-[2-methylbutanoyl]dihydrolipoyl-L-lysine + CO(2) | intracellular | 1.2.4.4 | - | -
MNXR62640_i | 2 H(+) + 2-Methyl-4-amino-5-hydroxymethylpyrimidine diphosphate + 2-(2-carboxy-4-methylthiazol-5-yl)ethyl phosphate <=> diphosphate(3-) + CO(2) + thiamine(1+) monophosphate(2-) | intracellular | 2.5.1.3 | MetaCyc_GHX0_245_MONOMER | -
MNXR62641_i | 2 H(+) + 2-Methyl-4-amino-5-hydroxymethylpyrimidine diphosphate + (R,Z)- 2-(2-carboxy-4-methylthiazol-5(2H)-ylidene)ethyl phosphate <=> diphosphate(3-) + CO(2) + thiamine(1+) monophosphate(2-) | intracellular | 2.5.1.3 | MetaCyc_GHX0_245_MONOMER | -
MNXR24112_i | H(+) + pyruvate + a [pyruvate dehydrogenase E2 protein] N6-lipoyl-L-lysine <=> CO(2) + a [pyruvate dehydrogenase E2 protein] N6-S-acetyldihydrolipoyl-L-lysine | intracellular | 1.2.4.1 | - | -
MNXR62612_i | Thiamine diphosphate + a [pyruvate dehydrogenase E2 protein] N6-S-acetyldihydrolipoyl-L-lysine <=> a [pyruvate dehydrogenase E2 protein] N6-lipoyl-L-lysine + 2-Hydroxyethyl-ThPP | intracellular | - | - | -
MNXR24110_i | H(+) + NADH(2-) + a [pyruvate dehydrogenase E2 protein] N6-lipoyl-L-lysine <=> a [pyruvate dehydrogenase E2 protein] N6-dihydrolipoyl-L-lysine + NAD(+) | intracellular | 1.8.1.4 | - | -
MNXR24111_i | CoA + a [pyruvate dehydrogenase E2 protein] N6-S-acetyldihydrolipoyl-L-lysine <=> a [pyruvate dehydrogenase E2 protein] N6-dihydrolipoyl-L-lysine + acetyl-CoA(4-) | intracellular | 2.3.1.12 | - | -
MNXR61851_i | CoA + acetoacetyl-CoA <=> 2 acetyl-CoA(4-) | intracellular | 2.3.1.9 | MetaCyc_GHX0_996_MONOMER or MetaCyc_GHX0_2610_MONOMER or MetaCyc_GHX0_2611_MONOMER or MetaCyc_GHX0_1024_MONOMER or MetaCyc_GHX0_2502_MONOMER | -
MNXR62028_i | CoA + 2-methylacetoacetyl-CoA(4-) <=> acetyl-CoA(4-) + propanoyl-CoA | intracellular | 2.3.1.9 | MetaCyc_GHX0_996_MONOMER or MetaCyc_GHX0_2610_MONOMER or MetaCyc_GHX0_2611_MONOMER or MetaCyc_GHX0_1024_MONOMER or MetaCyc_GHX0_2502_MONOMER | -
MNXR61505_i | CoA + 3alpha,7alpha,12alpha-trihydroxy-24-oxo-5beta-cholestan-26-oyl-CoA(4-) <=> choloyl-CoA + propanoyl-CoA | intracellular | 2.3.1.176 | MetaCyc_GHX0_1056_MONOMER or MetaCyc_GHX0_1211_MONOMER or MetaCyc_GHX0_1986_MONOMER or MetaCyc_GHX0_2374_MONOMER | -
MNXR62672_i | CoA + 3,24-dioxocholest-4-en-26-oyl-CoA <=> 3-oxochol-4-en-24-oyl-CoA + propanoyl-CoA | intracellular | 2.3.1.176 | MetaCyc_GHX0_1056_MONOMER or MetaCyc_GHX0_1211_MONOMER or MetaCyc_GHX0_1986_MONOMER or MetaCyc_GHX0_2374_MONOMER | -
MNXR63834_i | CoA + 3α,7α-dihydroxy-24-oxo-5β-cholestanoyl CoA <=> chenodeoxycholoyl-CoA + propanoyl-CoA | intracellular | 2.3.1.176 | MetaCyc_GHX0_1056_MONOMER or MetaCyc_GHX0_1211_MONOMER or MetaCyc_GHX0_1986_MONOMER or MetaCyc_GHX0_2374_MONOMER | -
MNXR61984_i | H2O + acetyl-CoA(4-) + acetoacetyl-CoA <=> H(+) + CoA + (3S)-3-hydroxy-3-methylglutaryl-CoA(5-) | intracellular | 2.3.3.10 | MetaCyc_GHX0_995_MONOMER | -
MNXR61853_i | CoA + a [methyl-Co(III) corrinoid Fe-S protein] + carbon monoxide <=> acetyl-CoA(4-) + a [Co(I) corrinoid Fe-S protein] | intracellular | 2.3.1.169 | MetaCyc_GHX0_746_MONOMER or MetaCyc_GHX0_749_MONOMER or MetaCyc_GHX0_747_MONOMER or MetaCyc_GHX0_947_MONOMER | -
MNXR61978_i | acetyl-CoA(4-) + MNXM94345_i <=> an acetylated histone + CoA | intracellular | 2.3.1.48 | MetaCyc_GHX0_874_MONOMER | -
MNXR19964_i | N(6)-acetyl-L-lysine zwitterion + a deacetylated histone <=> an acetylated histone | intracellular | 3.5.1.98 | MetaCyc_GHX0_665_MONOMER | -
MNXR56370_i: 2-Acetolactate pyruvate-lyase (carboxylating) | pyruvate + 2-Hydroxyethyl-ThPP <=> H(+) + 2-acetyllactate + Thiamine diphosphate | intracellular | 2.2.1.6 | ilvN or FERP_RS10860 | -
MNXR20389_i | glycine + a [glycine-cleavage complex H protein] N6-lipoyl-L-lysine <=> a [glycine-cleavage complex H protein] N6-aminomethyldihydrolipoyl-L-lysine + CO(2) | intracellular | 1.4.4.2 | - | -
MNXR8401_i: 3-(indol-3-yl)pyruvate:ferredoxin oxidoreductase (decarboxylating,CoA-indole-acetylating) | CO(2) + reduced ferredoxin + indol-3-ylacetyl-CoA(4-) <=> CoA + oxidized ferredoxin + 3-(indol-3-yl)pyruvate | intracellular | 1.2.7.8 | MetaCyc_GHX0_1053_MONOMER or MetaCyc_GHX0_1054_MONOMER | -
MNXR61462_i | 2 H(+) + 2 ferrocytochrome b-561 + CO(2) <=> 2 ferricytochrome b-561 + H2O + carbon monoxide | intracellular | 1.2.2.4 | MetaCyc_GHX0_746_MONOMER or MetaCyc_GHX0_749_MONOMER or MetaCyc_GHX0_750_MONOMER | -
MNXR20777_i | diphosphate(3-) + Cyclic-Phosphate-Terminated-RNAs + AMP <=> 3-Prime-Phosphate-Terminated-RNAs + ATP | intracellular | 6.5.1.4 | MetaCyc_GHX0_1643_MONOMER | -
MNXR62071_i | ATP + messenger RNA <=> diphosphate(3-) + messenger RNA | intracellular | 2.7.7.19 | MetaCyc_GHX0_1088_MONOMER | -
MNXR59141_i: Deoxynucleoside triphosphate:DNA deoxynucleotidyltransferase | 2'-deoxyribonucleoside triphosphate + DNA <=> diphosphate(3-) + DNA | intracellular | 2.7.7.31, 2.7.7.49, 2.7.7.7 | MetaCyc_GHX0_105_MONOMER or MetaCyc_GHX0_149_MONOMER or MetaCyc_GHX0_445_MONOMER or MetaCyc_GHX0_447_MONOMER or MetaCyc_GHX0_756_MONOMER or MetaCyc_GHX0_887_MONOMER or MetaCyc_GHX0_1058_MONOMER or MetaCyc_GHX0_1075_MONOMER or MetaCyc_GHX0_1077_MONOMER or MetaCyc_GHX0_1079_MONOMER or MetaCyc_GHX0_1262_MONOMER or MetaCyc_GHX0_1456_MONOMER or MetaCyc_GHX0_1589_MONOMER or MetaCyc_GHX0_1593_MONOMER or MetaCyc_GHX0_1892_MONOMER or MetaCyc_GHX0_1897_MONOMER or MetaCyc_GHX0_2122_MONOMER or MetaCyc_GHX0_2238_MONOMER or MetaCyc_GHX0_2345_MONOMER or MetaCyc_GHX0_2418_MONOMER or MetaCyc_GHX0_2479_MONOMER or MetaCyc_GHX0_2486_MONOMER or MetaCyc_GHX0_2490_MONOMER or MetaCyc_GHX0_1118_MONOMER or MetaCyc_GHX0_1273_MONOMER or MetaCyc_GHX0_1511_MONOMER | -
MNXR37948_i | DNA <=> a nucleoside monophosphate | intracellular | 3.1.11.- | MetaCyc_GHX0_105_MONOMER or MetaCyc_GHX0_149_MONOMER or MetaCyc_GHX0_445_MONOMER or MetaCyc_GHX0_447_MONOMER or MetaCyc_GHX0_756_MONOMER or MetaCyc_GHX0_887_MONOMER or MetaCyc_GHX0_1058_MONOMER or MetaCyc_GHX0_1075_MONOMER or MetaCyc_GHX0_1077_MONOMER or MetaCyc_GHX0_1079_MONOMER or MetaCyc_GHX0_1262_MONOMER or MetaCyc_GHX0_1456_MONOMER or MetaCyc_GHX0_1589_MONOMER or MetaCyc_GHX0_1593_MONOMER or MetaCyc_GHX0_1892_MONOMER or MetaCyc_GHX0_1897_MONOMER or MetaCyc_GHX0_2122_MONOMER or MetaCyc_GHX0_2238_MONOMER or MetaCyc_GHX0_2345_MONOMER or MetaCyc_GHX0_2479_MONOMER or MetaCyc_GHX0_2486_MONOMER or MetaCyc_GHX0_2490_MONOMER | -
MNXR62054_i | H2O + a dinucleotide (nucleic acid) <=> 2 H(+) + 2 a nucleoside monophosphate | intracellular | 3.6.1.9 | MetaCyc_GHX0_1952_MONOMER or MetaCyc_GHX0_2482_MONOMER | -
MNXR61655_i | H2O + a RNA-DNA hybrid <=> DNA + a nucleoside monophosphate | intracellular | 3.1.26.4 | MetaCyc_GHX0_578_MONOMER or MetaCyc_GHX0_1665_MONOMER | -
MNXR36846_i | DNA <=> DNA + a nucleoside monophosphate | intracellular | 3.1.11.2 | MetaCyc_GHX0_792_MONOMER | -
MNXR36394_i: 5'-ribonucleotide phosphohydrolase | H2O + a nucleoside monophosphate <=> ribonucleoside + phosphate | intracellular | 3.1.3.31, 3.1.3.5 | MetaCyc_GHX0_195_MONOMER | -